Cysteine Metabolism in an organism or community that the file does not name
Subsystem of E. coli iJR904 (bioasp/meneco-pp), a genome-scale metabolic model of an organism or community that the file does not name. It holds 7 reactions.
The model file names no subsystems; reactions are grouped by the subsystem or pathway that their identifiers have in BiGG, VMH, KEGG or MetaCyc, so a group may be only a fragment of its pathway.

- ATP C10H12N5O13P3 + GTP C10H12N5O14P3 + H2O + Sulfate => Diphosphate + Phosphate + GDP C10H12N5O11P2 + Adenosine 5'-phosphosulfate in the cytosol. Sulfate adenyltransferase (EC 2.7.7.4), no gene assigned.
- Adenosine 5'-phosphosulfate + ATP C10H12N5O13P3 => ADP C10H12N5O10P2 + H+ + 3'-Phosphoadenylyl sulfate in the cytosol. Adenylyl-sulfate kinase (EC 2.7.1.25), no gene assigned.
- 3'-Phosphoadenylyl sulfate + Reduced thioredoxin => Sulfite + 2 H+ + Oxidized thioredoxin + Adenosine 3',5'-bisphosphate in the cytosol. Phosphoadenylyl-sulfate reductase (thioredoxin) (EC 1.8.4.8), no gene assigned.
- H2O + Adenosine 3',5'-bisphosphate => Phosphate + AMP C10H12N5O7P in the cytosol. 3',5'-bisphosphate nucleotidase (EC 3.1.3.7, 3.1.3.97), no gene assigned.
- 3 H2O + Hydrogen sulfide + 3 Nicotinamide adenine dinucleotide phosphate <=> Sulfite + 5 H+ + 3 Nicotinamide adenine dinucleotide phosphate - reduced in the cytosol. Sulfite reductase (NADPH2) (EC 1.8.1.2), no gene assigned.
- Acetyl-CoA + ser-L <=> O-Acetyl-L-serine + Coenzyme A in the cytosol. Serine O-acetyltransferase (EC 2.3.1.30), no gene assigned.
- O-Acetyl-L-serine + Hydrogen sulfide => Acetate + H+ + cys-L in the cytosol. Cysteine synthase (EC 2.5.1.47, 2.5.1.65), no gene assigned.